AGORA2 Pseudomonas aeruginosa PGPR2: Cell wall biosynthesis
Organism: Pseudomonas aeruginosa PGPR2
33 reactions and 20 genes.
Reactions are grouped by the subsystem they have in other AGORA2 strains.

- Ethanolamine -> Acetaldehyde + Ammonium in the cytoplasm. Ethanolamine ammonia-lyase (EC 4.3.1.7), encoded by PGPR2_06550.
- Acetyl-CoA + D-Glucosamine 1-phosphate -> N-Acetyl-D-glucosamine 1-phosphate + CoA + H+ in the cytoplasm. glucosamine-1-phosphate N-acetyltransferase (EC 2.3.1.157), encoded by 1328315.3.6373_5_4.peg.
- ATP + Ammonium + Undecaprenyl-diphospho-N-acetylmuramoyl-(N-acetylglucosamine)-L-alanyl-D-glutamyl-L-lysyl-D-alanyl-D-alanine -> ADP + H+ + phosphate + Undecaprenyl-diphospho-N-acetylmuramoyl-(N-acetylglucosamine)-L-alanyl-D-glutaminyl-L-lysyl-D-alanyl-D-alanine in the cytoplasm. glutamine synthetase (uaaAgld) (EC 6.3.1.2), encoded by PGPR2_29220.
- Glycerol 3-phosphate + fa6coa,Iso-C16:0 CoA Isohexadecanoyl-CoA <-> 1-hexadecanoyl-sn-glycerol 3-phosphate + CoA in the cytoplasm. Hexadecanoyl(palmitoyl)-glycerol-3-phosphate O-acyltransferase, encoded by PGPR2_08290 or (unknown gene and PGPR2_11820).
- D-Glucosamine 1-phosphate <-> D-Glucosamine 6-phosphate in the cytoplasm. phosphoglucosamine mutase (EC 5.4.2.10), encoded by 1328315.3.5428_3.peg.
- Glycerol 3-phosphate + Stearoyl-CoA (n-C18:0CoA) -> 1-octadecanoyl-sn-glycerol 3-phosphate + CoA in the cytoplasm. Stearoyl-glycerol-3-phosphate O-acyltransferase, encoded by PGPR2_08290 or (unknown gene and PGPR2_11820).
- Glycerol 3-phosphate + Tetradecanoyl-CoA (n-C14:0CoA) <-> 1-tetradecanoyl-sn-glycerol 3-phosphate + CoA in the cytoplasm. Tetradecanoyl-CoA(myristoyl)-glycerol-3-phosphate O-acyltransferase, encoded by PGPR2_08290 or (unknown gene and PGPR2_11820).
- dTDP-4-dehydro-6-deoxy-alpha-D-glucose(2-) -> dTDP-4-dehydro-6-deoxy-L-mannose(2-) in the cytoplasm. DTDP-4-Dehydrorhamnose 3, 5-Epimerase (EC 5.1.3.13), encoded by PGPR2_29475.
- Myristoyllipoteichoic acid (n=24), linked, unsubstituted + 24 UDP-N-acetyl-alpha-D-glucosamine(2-) <-> 24 H+ + Myristoyllipoteichoic acid (n=24), linked, N-acetyl-D-glucosamine + 24 UDP in the cytoplasm. myristoyl-lipoteichoic acid synthesis (n=24), linked, N-acetylglucosamine substituted (EC 2.7.8.-), encoded by PGPR2_10920 or PGPR2_10915.
- Palmitoyllipoteichoic acid (n=24), linked, unsubstituted + 24 UDP-N-acetyl-alpha-D-glucosamine(2-) <-> 24 H+ + Palmitoyllipoteichoic acid (n=24), linked, N-acetyl-D-glucosamine + 24 UDP in the cytoplasm. palmitoyl-lipoteichoic acid synthesis (n=24), linked, N-acetylglucosamine substituted (EC 2.7.8.-), encoded by PGPR2_10920 or PGPR2_10915.
- Stearoyllipoteichoic acid (n=24), linked, unsubstituted + 24 UDP-N-acetyl-alpha-D-glucosamine(2-) <-> 24 H+ + Stearoyllipoteichoic acid (n=24), linked, N-acetyl-D-glucosamine + 24 UDP in the cytoplasm. stearoyl-lipoteichoic acid synthesis (n=24), linked, N-acetylglucosamine substituted (EC 2.7.8.-), encoded by PGPR2_10915 or PGPR2_10920.
- Anteisopentadecanoyllipoteichoic acid (n=24), linked, unsubstituted + 24 UDP-N-acetyl-alpha-D-glucosamine(2-) <-> Anteisopentadecanoyllipoteichoic acid (n=24), linked, N-acetyl-D-glucosamine + 24 H+ + 24 UDP in the cytoplasm. anteisopentadecanoyl-lipoteichoic acid synthesis (n=24), linked, N-acetylglucosamine substituted (EC 2.7.8.-), encoded by PGPR2_10915 or PGPR2_10920.
- Anteisoheptadecanoyllipoteichoic acid (n=24), linked, unsubstituted + 24 UDP-N-acetyl-alpha-D-glucosamine(2-) <-> Anteisoheptadecanoyllipoteichoic acid (n=24), linked, N-acetyl-D-glucosamine + 24 H+ + 24 UDP in the cytoplasm. anteisoheptadecanoyl-lipoteichoic acid synthesis (n=24), linked, N-acetylglucosamine substituted (EC 2.7.8.-), encoded by PGPR2_10915 or PGPR2_10920.
- Isotetradecanoyllipoteichoic acid (n=24), linked, unsubstituted + 24 UDP-N-acetyl-alpha-D-glucosamine(2-) <-> 24 H+ + Isotetradecanoyllipoteichoic acid (n=24), linked, N-acetyl-D-glucosamine + 24 UDP in the cytoplasm. isotetradecanoyl-lipoteichoic acid synthesis (n=24), linked, N-acetylglucosamine substituted (EC 2.7.8.-), encoded by PGPR2_10915 or PGPR2_10920.
- Isopentadecanoyllipoteichoic acid (n=24), linked, unsubstituted + 24 UDP-N-acetyl-alpha-D-glucosamine(2-) <-> 24 H+ + Isopentadecanoyllipoteichoic acid (n=24), linked, N-acetyl-D-glucosamine + 24 UDP in the cytoplasm. isopentadecanoyl-lipoteichoic acid synthesis (n=24), linked, N-acetylglucosamine substituted (EC 2.7.8.-), encoded by PGPR2_10915 or PGPR2_10920.
- Isohexadecanoyllipoteichoic acid (n=24), linked, unsubstituted + 24 UDP-N-acetyl-alpha-D-glucosamine(2-) <-> 24 H+ + Isohexadecanoyllipoteichoic acid (n=24), linked, N-acetyl-D-glucosamine + 24 UDP in the cytoplasm. isohexadecanoyl-lipoteichoic acid synthesis (n=24), linked, N-acetylglucosamine substituted (EC 2.7.8.-), encoded by PGPR2_10920 or PGPR2_10915.
- Isoheptadecanoyllipoteichoic acid (n=24), linked, unsubstituted + 24 UDP-N-acetyl-alpha-D-glucosamine(2-) <-> 24 H+ + Isoheptadecanoyllipoteichoic acid (n=24), linked, N-acetyl-D-glucosamine + 24 UDP in the cytoplasm. isoheptadecanoyl-lipoteichoic acid synthesis (n=24), linked, N-acetylglucosamine substituted (EC 2.7.8.-), encoded by PGPR2_10920 or PGPR2_10915.
- H+ + NADPH + UDP-N-acetyl-3-O-(1-carboxyvinyl)-D-glucosamine -> NADP+ + UDP-N-acetylmuramate in the cytoplasm. UDP-N-acetylenolpyruvoylglucosamine reductase (EC 1.1.1.158), encoded by PGPR2_11780.
- L-alanine + ATP + UDP-N-acetylmuramate -> ADP + H+ + phosphate + UDP-N-acetylmuramoyl-L-alanine in the cytoplasm. UDP-N-acetylmuramoyl-L-alanine synthetase (EC 6.3.2.8), encoded by PGPR2_25110.
- ATP + D-Glutamate + UDP-N-acetylmuramoyl-L-alanine -> ADP + H+ + phosphate + UDP-N-acetylmuramoyl-L-alanyl-D-glutamate in the cytoplasm. UDP-N-acetylmuramoyl-L-alanyl-D-glutamate synthetase (EC 6.3.2.9), encoded by PGPR2_25120.
- meso-2,6-Diaminoheptanedioate + ATP + UDP-N-acetylmuramoyl-L-alanyl-D-glutamate -> ADP + H+ + phosphate + UDP-N-acetylmuramoyl-L-alanyl-D-gamma-glutamyl-meso-2,6-diaminopimelate in the cytoplasm. UDP-N-acetylmuramoyl-L-alanyl-D-glutamyl-meso-2,6-diaminopimelate synthetase (EC 6.3.2.13), encoded by PGPR2_25135.
- D-Alanyl-D-alanine + ATP + UDP-N-acetylmuramoyl-L-alanyl-D-gamma-glutamyl-meso-2,6-diaminopimelate -> ADP + H+ + phosphate + UDP-N-acetylmuramoyl-L-alanyl-D-glutamyl-meso-2,6-diaminopimeloyl-D-alanyl-D-alanine in the cytoplasm. UDP-N-acetylmuramoyl-L-alanyl-D-glutamyl-meso-2,6-diaminopimeloyl-D-alanyl-D-alanine synthetase (EC 6.3.2.15), no gene assigned.
- Undecaprenyl phosphate + UDP-N-acetylmuramoyl-L-alanyl-D-glutamyl-meso-2,6-diaminopimeloyl-D-alanyl-D-alanine -> Undecaprenyl-diphospho-N-acetylmuramoyl-L-alanyl-D-glutamyl-meso-2,6-diaminopimeloyl-D-alanyl-D-alanine + UMP in the cytoplasm. phospho-N-acetylmuramoyl-pentapeptide-transferase (meso-2,6-diaminopimelate) (EC 2.7.8.13), encoded by PGPR2_25125.
- UDP-N-acetyl-alpha-D-glucosamine(2-) + Undecaprenyl-diphospho-N-acetylmuramoyl-L-alanyl-D-glutamyl-meso-2,6-diaminopimeloyl-D-alanyl-D-alanine -> H+ + Undecaprenyl-diphospho-N-acetylmuramoyl-(N-acetylglucosamine)-L-ala-D-glu-meso-2,6-diaminopimeloyl-D-ala-D-ala + UDP in the cytoplasm. UDP-N-acetylglucosamine-N-acetylmuramyl-(pentapeptide)pyrophosphoryl-undecaprenol N-acetylglucosamine transferase (EC 2.4.1.227), encoded by PGPR2_25115.
- ATP + Ammonium + Undecaprenyl-diphospho-N-acetylmuramoyl-(N-acetylglucosamine)-L-ala-D-glu-meso-2,6-diaminopimeloyl-D-ala-D-ala -> ADP + H+ + phosphate + Undecaprenyl-diphospho-N-acetylmuramoyl-(N-acetylglucosamine)-L-alanyl-D-glutaminyl-meso-2,6-diaminopimeloyl-D-alanyl-D-alanine in the cytoplasm. glutamine synthetase (uaagmda) (EC 6.3.1.2), encoded by PGPR2_29220.
- Peptidoglycan polymer (n-1 subunits) + H+ + Undecaprenyl-diphospho-N-acetylmuramoyl-(N-acetylglucosamine)-L-ala-D-glu-meso-2,6-diaminopimeloyl-D-ala-D-ala -> Peptidoglycan polymer (n subunits) + CO2 + Undecaprenyl diphosphate in the cytoplasm. Peptidoglycan subunit synthesis, encoded by PGPR2_28870 or PGPR2_27105.
- H2O + Undecaprenyl diphosphate -> H+ + phosphate + Undecaprenyl phosphate in the cytoplasm. undecaprenyl-diphosphatase (EC 3.6.1.27), encoded by PGPR2_18110.
- UDP-N-acetyl-alpha-D-glucosamine(2-) + Undecaprenyl phosphate -> UMP + Undecaprenyl diphospho N-acetyl-glucosamine in the cytoplasm. UDP-N-acetylglucosamine:undecaprenylphosphate N-acetylglucosamine -1-phosphate transferase (EC 2.7.8.33), encoded by PGPR2_10915 or PGPR2_10920.
- UDP-N-acetylmuramoyl-L-alanyl-gamma-D-glutamyl-L-lysyl-D-alanyl-D-alanine + Undecaprenyl phosphate -> Undecaprenyl-diphospho-N-acetylmuramoyl-L-alanyl-gamma-D-glutamyl-L-lysyl-D-alanyl-D-alanine + UMP in the cytoplasm. phospho-N-acetylmuramoyl-pentapeptide-transferase (gamma-glutamate) (EC 2.7.8.13), encoded by PGPR2_25125.
- Undecaprenyl-diphospho-N-acetylmuramoyl-L-alanyl-gamma-D-glutamyl-L-lysyl-D-alanyl-D-alanine + UDP-N-acetyl-alpha-D-glucosamine(2-) -> H+ + Undecaprenyl-diphospho-N-acetylmuramoyl-(N-acetylglucosamine)-L-alanyl-gamma-D-glutamyl-L-lysyl-D-alanyl-D-alanine + UDP in the cytoplasm. UDP-N-acetylglucosamine-N-acetylmuramyl-(pentapeptide)pyrophosphoryl-undecaprenol N-acetylglucosamine transferase (EC 2.4.1.227), encoded by PGPR2_25115.
- ATP + Ammonium + Undecaprenyl-diphospho-N-acetylmuramoyl-(N-acetylglucosamine)-L-alanyl-gamma-D-glutamyl-L-lysyl-D-alanyl-D-alanine -> ADP + H+ + phosphate + Undecaprenyl-diphospho-N-acetylmuramoyl-(N-acetylglucosamine)-L-alanyl-D-isoglutaminyl-L-lysyl-D-alanyl-D-alanine in the cytoplasm. glutamine synthetase (uaaGgla) (EC 6.3.1.2), encoded by PGPR2_29220.
- Farnesyl diphosphate + 8 Isopentenyl diphosphate -> 8 Diphosphate + Undecaprenyl diphosphate in the cytoplasm. Undecaprenyl diphosphate synthase (EC 2.5.1.31), encoded by PGPR2_08390.
- 2-Octaprenyl-6-methoxy-1,4-benzoquinone + S-Adenosyl-L-methionine -> 2-Octaprenyl-3-methyl-6-methoxy-1,4-benzoquinone + S-Adenosyl-L-homocysteine + H+ in the cytoplasm. URFGTT (EC 2.1.1.-), encoded by 1328315.3.5793_13.peg.

Genes: PGPR2_10915, PGPR2_10920, PGPR2_06550, 1328315.3.6373_5_4.peg, PGPR2_29220, PGPR2_08290, PGPR2_11820, PGPR2_25125, PGPR2_28870, PGPR2_27105, 1328315.3.5428_3.peg, PGPR2_29475, PGPR2_25135, PGPR2_25115, PGPR2_25120, PGPR2_25110, PGPR2_11780, PGPR2_18110, PGPR2_08390, 1328315.3.5793_13.peg